Pathway: Selenocompound metabolism - Mesorhizobium sp. M9A.F.Ca.ET.002.03.1.2
KEGG pathway mesm00450
Organism: Mesorhizobium sp. M9A.F.Ca.ET.002.03.1.2 (Prokaryotes > Bacteria > Alphaproteobacteria > Mesorhizobium)
Genes are placed on KEGG's reference pathway by orthology. The organism may not use every step.
Class: Metabolism > Metabolism of other amino acids

## Reactions
* L-Selenocysteine => L-Alanine + Hydrogen selenide. L-Selenocysteine + Reduced acceptor <=> Hydrogen selenide + L-Alanine + Acceptor (R03599, EC 4.4.1.16). Catalysed by cysteine desulfurase / selenocysteine lyase: EJ066_21125.
* Hydrogen selenide => Selenophosphoric acid. ATP + Hydrogen selenide + H2O <=> AMP + Selenophosphoric acid + Orthophosphate (R03595, EC 2.7.9.3). Catalysed by selenide, water dikinase: selD (EJ066_30025).
* L-Seryl-tRNA(Sec) + Selenophosphoric acid => L-Selenocysteinyl-tRNA(Sec). L-Seryl-tRNA(Sec) + Selenophosphoric acid <=> L-Selenocysteinyl-tRNA(Sec) + Orthophosphate (R08219, EC 2.9.1.1). Catalysed by L-seryl-tRNA(Ser) seleniumtransferase: EJ066_30055.
* Selenate => Adenylyl selenate. ATP + Selenate <=> Diphosphate + Adenylyl selenate (R04929, EC 2.7.7.4). Catalysed by bifunctional enzyme CysN/CysC: cysN (EJ066_16845); sulfate adenylyltransferase subunit 2: cysD (EJ066_16840).
* Se-Methyl-L-selenocysteine => Methaneselenol. Se-Methyl-L-selenocysteine + H2O <=> Pyruvate + Ammonia + Methaneselenol (R09366, EC 4.4.1.1). Catalysed by cystathionine gamma-lyase: EJ066_07275, EJ066_26810.
* L-Selenocystathionine => Selenohomocysteine. L-Selenocystathionine + H2O <=> Selenohomocysteine + Ammonia + Pyruvate (R04941, EC 4.4.1.13). Catalysed by cysteine-S-conjugate beta-lyase: EJ066_19480, EJ066_25280.
* Selenohomocysteine => L-Selenomethionine. Selenohomocysteine + 5-Methyltetrahydropteroyltri-L-glutamate <=> L-Selenomethionine + Tetrahydropteroyltri-L-glutamate (R09365, EC 2.1.1.13). Catalysed by 5-methyltetrahydrofolate--homocysteine methyltransferase: EJ066_20345, bmt (EJ066_25610), EJ066_25700.
* L-Selenomethionine => Methaneselenol. L-Selenomethionine + H2O <=> Methaneselenol + Ammonia + 2-Oxobutanoate (R04770, EC 4.4.1.1). Catalysed by cystathionine gamma-lyase: EJ066_07275, EJ066_26810.
* L-Selenomethionine => Selenomethionyl-tRNA(Met). ATP + L-Selenomethionine + tRNA(Met) <=> AMP + Diphosphate + Selenomethionyl-tRNA(Met) (R04773, EC 6.1.1.10). Catalysed by methionyl-tRNA synthetase: EJ066_23785.
* Selenite => Hydrogen selenide. Hydrogen selenide + 3 NADP+ + 3 H2O <=> Selenite + 3 NADPH + 5 H+ (R03596, EC 1.8.1.9). Catalysed by thioredoxin reductase (NADPH): trxB (EJ066_00515), EJ066_22555.
* Methylselenic acid => Methaneselenol. 2 NADPH + 2 H+ + Methylselenic acid <=> 2 NADP+ + 2 H2O + Methaneselenol (R09372, EC 1.8.1.9). Catalysed by thioredoxin reductase (NADPH): trxB, EJ066_22555.
